A KEGG organism pathway
Organism: Salmonella enterica subsp. enterica serovar Gallinarum/pullorum CDC1983-67 (Prokaryotes > Bacteria > Enterobacteria > Salmonella)
The steps and any description are KEGG's general ones. This genome's genes are matched to them by orthology.

[Reactions]
- 3-Chloro-2-methyldienelactone => 3-Chloro-2-methylmaleylacetate. 3-Chloro-2-methyldienelactone + H2O <=> 3-Chloro-2-methylmaleylacetate (R09220, EC 3.1.1.45). Catalysed by carboxymethylenebutenolidase: dlhH (SPUCDC_3450).
- 2-Chloro-5-methyl-cis-dienelactone => 2-Chloro-5-methylmaleylacetate. 2-Chloro-5-methyl-cis-dienelactone + H2O <=> 2-Chloro-5-methylmaleylacetate (R09222, EC 3.1.1.45). Catalysed by carboxymethylenebutenolidase: dlhH.

Name of this pathway: Toluene degradation - Salmonella enterica subsp. enterica serovar Gallinarum/pullorum CDC1983-67
KEGG pathway sega00623
Class: Metabolism > Xenobiotics biodegradation and metabolism
